Cardiolipin Biosynthesis CL(16:1(9Z)/20:2(11Z,14Z)/20:2(11Z,14Z)/14:0) (SMP0285002)

Organism: Mus musculus
Category: Metabolite Pathway / Metabolic

Description
Cardiolipin (CL) is an important component of the inner mitochondrial membrane where it constitutes about 20% of the total lipid composition. It is essential for the optimal function of numerous enzymes that are involved in mitochondrial energy metabolism (Wikipedia). Cardiolipin biosynthesis occurs mainly in the mitochondria, but there also exists an alternative synthesis route for CDP-diacylglycerol that takes place in the endoplasmic reticulum. This second route may supplement this pathway. All membrane-localized enzymes are coloured dark green in the image. First, dihydroxyacetone phosphate (or glycerone phosphate) from glycolysis is used by the cytosolic enzyme glycerol-3-phosphate dehydrogenase [NAD(+)] to synthesize sn-glycerol 3-phosphate. Second, the mitochondrial outer membrane enzyme glycerol-3-phosphate acyltransferase esterifies an acyl-group to the sn-1 position of sn-glycerol 3-phosphate to form 1-acyl-sn-glycerol 3-phosphate (lysophosphatidic acid or LPA). Third, the enzyme 1-acyl-sn-glycerol-3-phosphate acyltransferase converts LPA into phosphatidic acid (PA or 1,2-diacyl-sn-glycerol 3-phosphate) by esterifying an acyl-group to the sn-2 position of the glycerol backbone. PA is then transferred to the inner mitochondrial membrane to continue cardiolipin synthesis. Fourth, magnesium-dependent phosphatidate cytidylyltransferase catalyzes the conversion of PA into CDP-diacylglycerol. Fifth, CDP-diacylglycerol--glycerol-3-phosphate 3-phosphatidyltransferase synthesizes phosphatidylglycerophosphate (PGP). Sixth, phosphatidylglycerophosphatase and protein-tyrosine phosphatase dephosphorylates PGP to form phosphatidylglycerol (PG). Last, cardiolipin synthase catalyzes the synthesis of cardiolipin by transferring a phosphatidyl group from a second CDP-diacylglycerol to PG. It requires a divalent metal cation cofactor.

Proteins
Glycerol-3-phosphate dehydrogenase [NAD(+)], cytoplasmic (Gpd1, P13707); Glycerol-3-phosphate dehydrogenase [NAD(+)], cytoplasmic (Gpd1, Q5DTS5); 1-Acyl-sn-glycerol-3-phosphate acyltransferase epsilon (Agpat5, Q9D1E8); 1-acyl-sn-glycerol-3-phosphate acyltransferase epsilon (Agpat5, Q8CGN6); Phosphatidate cytidylyltransferase 2 (Cds2, Q99L43); Phosphatidate cytidylyltransferase 2 (Cds2, Q6NSU1); CDP-diacylglycerol--glycerol-3-phosphate 3-phosphatidyltransferase, mitochondrial (Pgs1, Q8BHF7); CDP-diacylglycerol--glycerol-3-phosphate 3-phosphatidyltransferase, mitochondrial (Pgs1, Q8R4R7); Phosphatidylglycerophosphatase and protein-tyrosine phosphatase 1 (Ptpmt1, Q66GT5); Phosphatidylglycerophosphatase and protein-tyrosine phosphatase 1 (Ptpmt1, Q9D622); Glycerol-3-phosphate acyltransferase; Cardiolipin synthase

Genes in the diagram
Gpam, Crls1

Metabolites
Coenzyme A; Cytidine monophosphate; Cytidine triphosphate; Dihydroxyacetone phosphate; Eicosadienoyl-CoA; Glycerol 3-phosphate; Hydrogen Ion; LysoPA(16:1(9Z)/0:0); NAD; NADH; PA(16:1(9Z)/20:2(11Z,14Z)); PG(16:0/16:0); Phosphate; Pyrophosphate; Water

Reactions among these elements
1. Dihydroxyacetone phosphate + NADH => Glycerol 3-phosphate + NAD; catalysed by Glycerol-3-phosphate dehydrogenase [NAD(+)], cytoplasmic (Gpd1)
2. LysoPA(16:1(9Z)/0:0) + Eicosadienoyl-CoA => Coenzyme A + PA(16:1(9Z)/20:2(11Z,14Z)); catalysed by 1-Acyl-sn-glycerol-3-phosphate acyltransferase epsilon

References
PMID 3027100, PMID 3755721, PMID 3015943, PMID 1721057, PMID 16682971, PMID 16141072